One subsystem of 860.14 (emmamglass/ProbioticsAndWomensHealth), a genome-scale metabolic model of Fusobacterium periodonticum: 7 reactions and 8 genes.
The model file names no subsystems; reactions are grouped by the subsystem or pathway that their identifiers have in BiGG, VMH, KEGG or MetaCyc, so a group may be only a fragment of its pathway.
Gene identifiers with a prefix, such as fpd:CTM68_07140, appear to be sequence matches in KEGG and can belong to other species.

1. Hydroxymethylpyrimidine Kinase (Phosphorylating), EC 2.7.1.49
   Toxopyrimidine + ATP <-> ADP + H+ + 4-Amino-5-phosphomethyl-2-methylpyrimidine  (cytosol)
   Genes: fpd:CTM68_07140

2. Hydroxymethylpyrimidine Phosphokinase, EC 2.7.4.7
   4-Amino-5-phosphomethyl-2-methylpyrimidine + ATP <-> 4-Amino-2-methyl-5-diphosphomethylpyrimidine + ADP  (cytosol)
   Genes: fpd:CTM68_07140

3. Tmp-Ppase, EC 2.5.1.3
   4-Methyl-5--2-phosphoethyl-thiazole + H+ + 4-Amino-2-methyl-5-diphosphomethylpyrimidine <-> PPi + Thiamine phosphate  (cytosol)
   Genes: fpei:C4N17_00160 or fpd:CTM68_07145

4. Rxnqt-4191.D, EC 3.1.3.-, 3.1.3.100, 3.1.3.2
   Thiamine phosphate + H2O -> Thiamin + Phosphate + H+  (cytosol)
   Genes: psuu:Psuf_007680 or fpd:CTM68_08165

5. Thiamine Pyrophosphokinase, EC 2.7.6.2
   ATP + Thiamin <-> AMP + TPP + H+  (cytosol)
   Genes: fpd:CTM68_10100

6. Thiamin Diphosphate Phosphohydrolase, EC 3.6.1.15
   TPP + H2O <-> Phosphate + H+ + Thiamine phosphate  (cytosol)
   Genes: psuu:Psuf_007680 or fpd:CTM68_08165

7. 1-Deoxy-D-Xylulose-5-Phosphate Synthase, EC 2.2.1.7
   Pyruvate + H+ + Glyceraldehyde3-phosphate -> CO2 + 1-deoxy-D-xylulose5-phosphate  (cytosol)
   Genes: fpd:CTM68_00585 or fpd:CTM68_03240

Subsystem: Thiamine metabolism